Organism: Bos taurus
Category: Metabolite Pathway / Metabolic
Propagated by homology from SMP0017275

Reactions among these elements
1. Dihydroxyacetone phosphate + NADH => Glycerol 3-phosphate + NAD; catalysed by Glycerol-3-phosphate dehydrogenase [NAD(+)], cytoplasmic (GPD1)
2. Pentadecanoyl-CoA + Glycerol 3-phosphate => Coenzyme A + LysoPA(15:0/0:0); catalysed by Glycerol-3-phosphate acyltransferase (GNPAT), glycerol-3-phosphate acyltransferase
3. LysoPA(15:0/0:0) + Erucoyl-CoA => Coenzyme A + PA(15:0/22:1(13Z)); catalysed by 1-Acyl-sn-glycerol-3-phosphate acyltransferase (AGPAT1)
4. PA(15:0/22:1(13Z)) + Water => DG(15:0/22:1(13Z)/0:0) + Phosphate; catalysed by Phosphatidate phosphatase
5. DG(15:0/22:1(13Z)/0:0) + Eicosapentaenoyl-CoA => TG(15:0/22:1(13Z)/20:5(5Z,8Z,11Z,14Z,17Z)) + Coenzyme A; catalysed by Diacylglycerol O-acyltransferase

Proteins
Glycerol-3-phosphate dehydrogenase [NAD(+)], cytoplasmic (GPD1, Q5EA88)

Metabolites
Coenzyme A; DG(15:0/22:1(13Z)/0:0); Dihydroxyacetone phosphate; Eicosapentaenoyl-CoA; Erucoyl-CoA; Glycerol 3-phosphate; Hydrogen Ion; LysoPA(15:0/0:0); NAD; NADH; PA(15:0/22:1(13Z)); Pentadecanoyl-CoA; Phosphate; TG(15:0/22:1(13Z)/20:5(5Z,8Z,11Z,14Z,17Z)); Water

Summary
A triglyceride (TG, triacylglycerol, TAG, or triacylglyceride) is an ester derived from glycerol and three fatty acids. Triglycerides are the main constituents of body fat in humans and other animals, as well as vegetable fat. They are also present in the blood to enable the bidirectional transference of adipose fat and blood glucose from the liver, and are a major component of human skin oils. (Wikipedia) De novo biosynthesis of triglycerides is also known as the phosphatidic acid pathway, and it is mainly associated with the liver and adipose tissue. All membrane-localized enzymes are coloured dark green in the image. First, dihydroxyacetone phosphate (or glycerone phosphate) from glycolysis is used by the cytosolic enzyme glycerol-3-phosphate dehydrogenase [NAD(+)] to synthesize sn-glycerol 3-phosphate. Second, the mitochondrial outer membrane enzyme glycerol-3-phosphate acyltransferase esterifies an acyl-group to the sn-1 position of sn-glycerol 3-phosphate to form 1-acyl-sn-glycerol 3-phosphate (lysophosphatidic acid or LPA). The next three steps are localized to the endoplasmic reticulum membrane. The enzyme 1-acyl-sn-glycerol-3-phosphate acyltransferase converts LPA into phosphatidic acid (1,2-diacyl-sn-glycerol 3-phosphate) by esterifying an acyl-group to the sn-2 position of the glycerol backbone. Next, magnesium-dependent phosphatidate phosphatase catalyzes the conversion of phosphatidic acid into diacylglycerol. Last, the enzyme diacylglycerol O-acyltransferase synthesizes triacylglycerol from diacylglycerol and a fatty acyl-CoA.

References
PMID 16305752, PMID 16276094, PMID 11860120, PMID 19393038, PMID 11827942, PMID 12077321

Pathway: De Novo Triacylglycerol Biosynthesis TG(15:0/22:1(13Z)/20:5(5Z,8Z,11Z,14Z,17Z)) (SMP0151582)